Glycerophospholipid metabolism in Variovorax paradoxus (strain EPS)
Subsystem of Path2Models BMID000000141988, a genome-scale metabolic model of Variovorax paradoxus (strain EPS). It holds 28 reactions and 45 genes.
The model assigns no subsystems; reactions are grouped by the KEGG pathway of their KEGG reaction, so a group may be only a fragment of its pathway. Arrows are two-way because the pipeline did not curate directions.

reaction | equation | compartment | EC | gene rule | PMID
MNXR58187_i: CDP-diacylglycerol:L-serine 3-phosphatidyltransferase | H(+) + CMP + 3-sn-phosphatidyl-L-serine <=> a CDP-diacylglycerol + L-serine | intracellular | 2.7.8.8 | Varpa_2410 or Varpa_2555 or MetaCyc_GHGJ_2579_MONOMER | -
MNXR5890_i: CTP:phosphatidate cytidyltransferase | H(+) + diphosphate(3-) + a CDP-diacylglycerol <=> H(+) + a 1,2-diacylglycerol-3-phosphate + CTP(3-) | intracellular | 2.7.7.41 | Varpa_0988 or Varpa_3322 or Varpa_5290 or MetaCyc_GHGJ_1000_MONOMER or MetaCyc_GHGJ_3349_MONOMER or MetaCyc_GHGJ_5348_MONOMER | -
MNXR7806_i: acyl-CoA:1-acyl-sn-glycerol-3-phosphate 2-O-acyltransferase | a 1,2-diacylglycerol-3-phosphate + CoA <=> 1-acyl-sn-glycerol 3-phosphate + acyl-CoA | intracellular | 2.3.1.51 | Varpa_5216 or Varpa_5389 | -
MNXR6027_i: acyl-CoA:sn-glycerol-3-phosphate 1-O-acyltransferase | CoA + 1-acyl-sn-glycerol 3-phosphate <=> acyl-CoA + sn-glycerol 3-phosphate(2-) | intracellular | 2.3.1.15 | Varpa_1529 or Varpa_4366 | -
MNXR59313_i: Phosphatidylglycerol cholinephosphohydrolase | H2O + sn-glycerol 3-phosphate(2-) <=> H(+) + 1,2-diacyl-sn-glycerol + sn-glycerol 3-phosphate(2-) | intracellular | 3.1.4.3 | Varpa_1148 or Varpa_1149 | -
MNXR1417_i: ATP:1,2-diacylglycerol 3-phosphotransferase | H(+) + a 1,2-diacylglycerol-3-phosphate + ADP <=> ATP + 1,2-diacyl-sn-glycerol | intracellular | 2.7.1.107 | Varpa_2546 or MetaCyc_GHGJ_2570_MONOMER or MetaCyc_GHGJ_5453_MONOMER | -
MNXR26277_i: Phosphatidylcholine cholinephosphohydrolase | H(+) + choline phosphate + 1,2-diacyl-sn-glycerol <=> a 1,2-diacyl-sn-glycero-3-phosphocholine + H2O | intracellular | 3.1.4.3 | Varpa_1148 or Varpa_1149 or MetaCyc_GHGJ_1158_MONOMER or MetaCyc_GHGJ_1160_MONOMER or MetaCyc_GHGJ_1161_MONOMER or MetaCyc_GHGJ_3534_MONOMER | -
MNXR56256_i: Phosphatidylcholine 1-acylhydrolase | H(+) + 2-acylglycerophosphocholine + fatty acid anion <=> H(+) + a 1,2-diacyl-sn-glycero-3-phosphocholine + H2O | intracellular | 3.1.1.32 | Varpa_0738 or MetaCyc_GHGJ_749_MONOMER | -
MNXR59236_i: Phosphatidylcholine 2-acylhydrolase | H(+) + fatty acid anion + 1-acylglycerophosphocholine <=> H(+) + a 1,2-diacyl-sn-glycero-3-phosphocholine + H2O | intracellular | 3.1.1.4 | Varpa_0738 | -
MNXR25497_i: Phosphatidylcholine phosphatidohydrolase | H(+) + a 1,2-diacylglycerol-3-phosphate + choline <=> a 1,2-diacyl-sn-glycero-3-phosphocholine + H2O | intracellular | 3.1.4.4 | - | -
MNXR56065_i: Phosphatidylethanolamine ethanolaminephosphohydrolase | H2O + sn-glycero-3-phosphoethanolamine zwitterion <=> phosphoethanolamine + 1,2-diacyl-sn-glycerol | intracellular | 3.1.4.3 | Varpa_1148 or Varpa_1149 | -
MNXR4097_i: 1,2-diacyl-sn-glycerol 3-phosphate phosphohydrolase | 1,2-diacyl-sn-glycerol + phosphate <=> a 1,2-diacylglycerol-3-phosphate + H2O | intracellular | 3.1.3.4, 3.1.3.81 | Varpa_2546 | -
MNXR61271_i: CTP:1,2-diacyl-sn-glycerol 3-phosphotransferase | H(+) + a 1,2-diacylglycerol-3-phosphate + CDP <=> 1,2-diacyl-sn-glycerol + CTP(3-) | intracellular | 2.7.1.174 | Varpa_2546 | -
MNXR2803_i: sn-Glycero-3-phosphoethanolamine glycerophosphohydrolase | H2O + sn-glycero-3-phosphoethanolamine zwitterion <=> H(+) + ethanolamine + sn-glycerol 3-phosphate(2-) | intracellular | 3.1.4.2, 3.1.4.46 | Varpa_0330 or Varpa_4241 or Varpa_4809 | -
MNXR1921_i: ethanolamine ammonia-lyase (acetaldehyde-forming) | NH4(+) + acetaldehyde <=> ethanolamine | intracellular | 4.3.1.7 | Varpa_2359 or Varpa_2360 or MetaCyc_GHGJ_2379_MONOMER or MetaCyc_GHGJ_2380_MONOMER | -
MNXR57369_i: L-1-phosphatidylethanolamine:L-serine phosphatidyltransferase | ethanolamine + 3-sn-phosphatidyl-L-serine <=> sn-glycero-3-phosphoethanolamine zwitterion + L-serine | intracellular | 2.7.8.29 | Varpa_1887 | -
MNXR56216_i: Phosphatidylethanolamine 2-acylhydrolase | H2O + sn-glycero-3-phosphoethanolamine zwitterion <=> H(+) + fatty acid anion + 1-acyl-sn-glycero-3-phosphoethanolamine | intracellular | 3.1.1.4 | Varpa_0738 | -
MNXR59587_i: Phosphatidylserine 1-acylhydrolase | H2O + 3-sn-phosphatidyl-L-serine <=> 2-acyl-sn-glycero-3-phosphoserine + fatty acid anion | intracellular | 3.1.1.32 | Varpa_0738 | -
MNXR56235_i: Phosphatidylethanolamine 1-acylhydrolase | H2O + sn-glycero-3-phosphoethanolamine zwitterion <=> H(+) + fatty acid anion + 2-acyl-sn-glycero-3-phosphoethanolamine | intracellular | 3.1.1.32 | Varpa_0738 or MetaCyc_GHGJ_749_MONOMER | -
MNXR56304_i: Phsophatidyl-L-serine carboxy-lyase | H(+) + 3-sn-phosphatidyl-L-serine <=> CO(2) + sn-glycero-3-phosphoethanolamine zwitterion | intracellular | 4.1.1.65 | Varpa_1887 or MetaCyc_GHGJ_1905_MONOMER | -
MNXR2438_i: sn-Glycerol-3-phosphate:NAD+ 2-oxidoreductase | H(+) + NADH(2-) + glycerone phosphate <=> sn-glycerol 3-phosphate(2-) + NAD(+) | intracellular | 1.1.1.261, 1.1.1.8, 1.1.1.94 | Varpa_4766 | -
MNXR2439_i: sn-Glycerol-3-phosphate:NADP+ 2-oxidoreductase | H(+) + NADPH + glycerone phosphate <=> NADP(+) + sn-glycerol 3-phosphate(2-) | intracellular | 1.1.1.261, 1.1.1.94 | Varpa_4766 | -
MNXR55514_i: sn-Glycerol-3-phosphate:(acceptor) 2-oxidoreductase | H(+) + sn-glycerol 3-phosphate(2-) + FAD <=> H(+) + FADH2 + glycerone phosphate | intracellular | 1.1.5.3, 1.1.99.5 | Varpa_0394 or Varpa_2223 | -
MNXR56093_i: Phosphatidylglycerophosphate phosphohydrolase | H2O + 3-(3-sn-phosphatidyl)-sn-glycerol 1-phosphate <=> sn-glycerol 3-phosphate(2-) + phosphate | intracellular | 3.1.3.27 | Varpa_0517 or MetaCyc_GHGJ_523_MONOMER | -
MNXR2802_i: sn-Glycero-3-phosphocholine glycerophosphohydrolase | H2O + L-alpha-glycerophosphocholine <=> H(+) + sn-glycerol 3-phosphate(2-) + choline | intracellular | 3.1.4.2, 3.1.4.46 | Varpa_0330 or Varpa_4241 or Varpa_4809 | -
MNXR1099_i: CDP-diacylglycerol:sn-glycerol-3-phosphate 3-phosphatidyltransferase | H(+) + CMP + 3-(3-sn-phosphatidyl)-sn-glycerol 1-phosphate <=> a CDP-diacylglycerol + sn-glycerol 3-phosphate(2-) | intracellular | 2.7.8.5 | Varpa_1959 or Varpa_5285 or MetaCyc_GHGJ_1977_MONOMER | -
MNXR59314_i: CDP-diacylglycerol:phosphatidylglycerol 3-phosphatidyltransferase | H(+) + CMP + a cardiolipin <=> a CDP-diacylglycerol + sn-glycerol 3-phosphate(2-) | intracellular | 2.7.8.-, 2.7.8.5 | Varpa_0012 or Varpa_1914 or Varpa_2993 or Varpa_3262 | -
MNXR56282_i: R07390 | alditol + a cardiolipin <=> 2 sn-glycerol 3-phosphate(2-) | intracellular | 2.7.8.- | Varpa_0012 or Varpa_1914 or Varpa_2993 or Varpa_3262 | -